One subsystem of AGORA 1.03 Enterococcus cecorum DSM 20682 = ATCC 43198, a genome-scale metabolic model of Enterococcus cecorum DSM 20682 = ATCC 43198: 7 reactions and 6 genes.

- N2-Acetyl-L-aminoadipyl-delta-phosphate + NADPH => N2-Acetyl-L-aminoadipate semialdehyde + NADP+ + phosphate in the cytosol. Lysine biosynthesis AAA pathway 2/AcetylCoA to Lysine, encoded by g.29600.CDS.1115.
- 2-Oxoglutarate + N6-Acetyl-LL-2,6-diaminoheptanedioate <=> N Acetyl L 2 amino 6 oxopimelate + L-glutamate(1-) in the cytosol. Acetyl-L,L-diaminopimelate aminotransferase, encoded by g.29600.CDS.1689.
- H2O + N6-Acetyl-LL-2,6-diaminoheptanedioate => LL-2,6-Diaminoheptanedioate + acetate in the cytosol. N-acetyl-L,L-diaminopimelate deacetylase irreversible, encoded by g.29600.CDS.1464.
- LL-2,6-Diaminoheptanedioate <=> meso-2,6-Diaminoheptanedioate in the cytosol. diaminopimelate epimerase (EC 5.1.1.7), encoded by g.29600.CDS.1203.
- meso-2,6-Diaminoheptanedioate + H+ => CO2 + L-lysinium(1+) in the cytosol. diaminopimelate decarboxylase (EC 4.1.1.20), encoded by g.29600.CDS.1562.
- H+ + L-lysinium(1+) => 1,5-Diaminopentane + CO2 in the cytosol. lysine decarboxylase (EC 4.1.1.18), encoded by g.29600.CDS.1619.
- L-2-Amino-6-oxopimelate => H2O + H+ + 2,3,4,5-Tetrahydrodipicolinate in the cytosol. L-2-Amino-6-oxopimelate conversion to 2,3,4,5-Tetrahydrodipicolinate (spontaneous), encoded by unknown gene.

Genes: g.29600.CDS.1115, g.29600.CDS.1689, g.29600.CDS.1464, g.29600.CDS.1562, g.29600.CDS.1203, g.29600.CDS.1619

Subsystem: Lysine metabolism